Caprolactam degradation - Delftia sp. HK171
KEGG pathway dhk00930
Organism: Delftia sp. HK171 (Prokaryotes > Bacteria > Betaproteobacteria > Delftia)
Projected from a reference pathway through KEGG orthologs, so not all of it need apply to this organism.
Class: Metabolism > Xenobiotics biodegradation and metabolism

[Reactions]
epsilon-Caprolactone => 6-Hydroxyhexanoic acid. epsilon-Caprolactone + H2O <=> 6-Hydroxyhexanoic acid (R03751, EC 3.1.1.17). Catalysed by gluconolactonase: BO996_19060.
Adipyl-CoA => 5-Carboxy-2-pentenoyl-CoA. Adipyl-CoA + FAD <=> 5-Carboxy-2-pentenoyl-CoA + FADH2 (R06943, EC 1.3.99.-). Catalysed by acyl-CoA dehydrogenase: BO996_02115, BO996_05950.
5-Carboxy-2-pentenoyl-CoA => (3S)-3-Hydroxyadipyl-CoA. 5-Carboxy-2-pentenoyl-CoA + H2O <=> (3S)-3-Hydroxyadipyl-CoA (R06942, EC 4.2.1.17). Catalysed by enoyl-CoA hydratase: BO996_07690.
